# Cardiolipin Biosynthesis CL(i-14:0/18:2(9Z,11Z)/i-22:0/25:0) (PW244101)

Organism: Homo sapiens
Category: Metabolic

## Summary
Cardiolipin (CL) is an important component of the inner mitochondrial membrane where it constitutes about 20% of the total lipid composition. It is essential for the optimal function of numerous enzymes that are involved in mitochondrial energy metabolism (Wikipedia). Cardiolipin biosynthesis occurs mainly in the mitochondria, but there also exists an alternative synthesis route for CDP-diacylglycerol that takes place in the endoplasmic reticulum. This second route may supplement this pathway. All membrane-localized enzymes are coloured dark green in the image. First, dihydroxyacetone phosphate (or glycerone phosphate) from glycolysis is used by the cytosolic enzyme glycerol-3-phosphate dehydrogenase [NAD(+)] to synthesize sn-glycerol 3-phosphate. Second, the mitochondrial outer membrane enzyme glycerol-3-phosphate acyltransferase esterifies an acyl-group to the sn-1 position of sn-glycerol 3-phosphate to form 1-acyl-sn-glycerol 3-phosphate (lysophosphatidic acid or LPA). Third, the enzyme 1-acyl-sn-glycerol-3-phosphate acyltransferase converts LPA into phosphatidic acid (PA or 1,2-diacyl-sn-glycerol 3-phosphate) by esterifying an acyl-group to the sn-2 position of the glycerol backbone. PA is then transferred to the inner mitochondrial membrane to continue cardiolipin synthesis. Fourth, magnesium-dependent phosphatidate cytidylyltransferase catalyzes the conversion of PA into CDP-diacylglycerol. Fifth, CDP-diacylglycerol--glycerol-3-phosphate 3-phosphatidyltransferase synthesizes phosphatidylglycerophosphate (PGP). Sixth, phosphatidylglycerophosphatase and protein-tyrosine phosphatase dephosphorylates PGP to form phosphatidylglycerol (PG). Last, cardiolipin synthase catalyzes the synthesis of cardiolipin by transferring a phosphatidyl group from a second CDP-diacylglycerol to PG. It requires a divalent metal cation cofactor.

## Proteins
Glycerol-3-phosphate dehydrogenase [NAD(+)], cytoplasmic (GPD1, P21695); 1-Acyl-sn-glycerol-3-phosphate acyltransferase epsilon (AGPAT5, Q9NUQ2); Phosphatidate cytidylyltransferase 2 (CDS2, O95674); CDP-diacylglycerol--glycerol-3-phosphate 3-phosphatidyltransferase, mitochondrial (PGS1, Q32NB8); Phosphatidylglycerophosphatase and protein-tyrosine phosphatase 1 (PTPMT1, Q8WUK0); Cardiolipin synthase (CRLS1, Q9UJA2); Glycerol-3-phosphate acyltransferase

## Genes in the diagram
GPAM

## Metabolites
(9Z,11Z)-Octadecadienoyl-CoA; CDP-DG(i-14:0/18:2(9Z,11Z)); Coenzyme A; Cytidine monophosphate; Cytidine triphosphate; Dihydroxyacetone phosphate; Glycerol 3-phosphate; Hydrogen Ion; Isotetradecanoyl-CoA; LysoPA(i-14:0/0:0); NAD; NADH; PG(16:0/16:0); Phosphate; Pyrophosphate; Water

## Reactions among these elements
1. Dihydroxyacetone phosphate + NADH => Glycerol 3-phosphate + NAD; enzyme: Glycerol-3-phosphate dehydrogenase [NAD(+)], cytoplasmic (GPD1)
2. Isotetradecanoyl-CoA + Glycerol 3-phosphate => Coenzyme A + LysoPA(i-14:0/0:0); enzyme: Glycerol-3-phosphate acyltransferase (GPAM)

## References
PMID 16678169, PMID 21173190, PMID 22409430, PMID 18238778, PMID 16460752